8209 (SBRG/Pseudomonas_putida_GEMs): Porphyrin and chlorophyll metabolism
Organism: an organism or community that the file does not name
8 reactions and 8 genes.
The model file names no subsystems; reactions are grouped by the subsystem or pathway that their identifiers have in BiGG, VMH, KEGG or MetaCyc, so a group may be only a fragment of its pathway.

1. cob I yrinic acid a c diamide adenosyltransferase, EC 2.5.1.17
   ATP + Cob(I)yrinate a,c diamide + H+ -> Adenosyl cobyrinate diamide + Inorganic triphosphate  (cytosol)
   Genes: PP_1672

2. precorrin 3B C17 methyltransferase, EC 2.1.1.131
   S-Adenosyl-L-methionine + Precorrin 3B -> S-Adenosyl-L-homocysteine + 3 H+ + Precorrin 4  (cytosol)
   Genes: PP_4826

3. precorrin 4 C11 methyltransferase, EC 2.1.1.133
   S-Adenosyl-L-methionine + Precorrin 4 -> S-Adenosyl-L-homocysteine + H+ + Precorrin 5  (cytosol)
   Genes: PP_3410

4. precorrin 2 C20 methyltransferase, EC 2.1.1.130
   S-Adenosyl-L-methionine + Dihydrosirohydrochlorin -> S-Adenosyl-L-homocysteine + H+ + Precorrin 3 A  (cytosol)
   Genes: PP_4827

5. precorrin 6A reductase, EC 1.3.1.54
   H+ + NADPH + Precorrin 6A -> NADP+ + Precorrin 6B  (cytosol)
   Genes: PP_4832

6. precorrin 6Y C5 15 methyltransferase decarboxylating, EC 2.1.1.132
   2 S-Adenosyl-L-methionine + Precorrin 6B -> 2 S-Adenosyl-L-homocysteine + CO2 + 2 H+ + Precorrin 8  (cytosol)
   Genes: PP_4830

7. Porphobilinogen synthase, EC 4.2.1.24
   2 5-Amino-4-oxopentanoate + H+ -> 2 H2O + Porphobilinogen  (chloroplast)
   Genes: 31800_04967

8. Mg-protoporphyrin IX magnesium-lyase, EC 6.6.1.1
   ATP + H2O + Magnesium + Protoporphyrin -> ADP + 3 H+ + Magnesium protoporphyrin + Phosphate  (cytosol)
   Genes: 12633_03021